A KEGG organism pathway
Organism: Jeotgalibaca arthritidis (Prokaryotes > Bacteria > Bacilli > Jeotgalibaca)
Projected from a reference pathway through KEGG orthologs, so not all of it need apply to this organism.

Reactions:
  Hydrogen sulfide => L-Cysteine. O-Acetyl-L-serine + Hydrogen sulfide <=> L-Cysteine + Acetate (R00897, EC 2.5.1.47). Catalysed by cysteine synthase: cysK (G7057_02465), G7057_03010.

The pathway described above: Sulfur cycle - Jeotgalibaca arthritidis
KEGG pathway jar01320
Class: Pathway map

Modules complete in this genome:
  Cysteine biosynthesis, serine => cysteine (M00021)
